bin32.fa_assembly.RAST.mdl (vicru93/Community-scale-metabolic-modelling-in-AD): Glycolysis / Gluconeogenesis
Organism: an organism or community that the file does not name
17 reactions and 47 genes.
The model file names no subsystems; reactions are grouped by the subsystem or pathway that their identifiers have in BiGG, VMH, KEGG or MetaCyc, so a group may be only a fragment of its pathway.

reaction | equation | compartment | EC | gene rule | PMID
rxn00305_c0: GTP:oxaloacetate carboxy-lyase (adding GTP;phosphoenolpyruvate-forming) | Oxaloacetate + GTP => CO2 + GDP + Phosphoenolpyruvate | cytosol | 4.1.1.32 | bin32.fa_assembly.RAST.CDS.186_mRNA and bin32.fa_assembly.RAST.CDS.2330_mRNA and bin32.fa_assembly.RAST.CDS.186 and bin32.fa_assembly.RAST.CDS.2330 | -
rxn00148_c0: ATP:pyruvate 2-O-phosphotransferase | ADP + Phosphoenolpyruvate + H+ => ATP + Pyruvate | cytosol | 2.7.1.40 | bin32.fa_assembly.RAST.CDS.2611_mRNA and bin32.fa_assembly.RAST.CDS.2611 | -
rxn00011_c0: pyruvate:thiamin diphosphate acetaldehydetransferase (decarboxylating) | Pyruvate + TPP + H+ => CO2 + 2-Hydroxyethyl-ThPP | cytosol | 4.1.1.1, 1.2.4.1, 2.2.1.6 | (bin32.fa_assembly.RAST.CDS.1560_mRNA and bin32.fa_assembly.RAST.CDS.1560 and bin32.fa_assembly.RAST.CDS.1561 and bin32.fa_assembly.RAST.CDS.1561_mRNA) or (bin32.fa_assembly.RAST.CDS.1111 and bin32.fa_assembly.RAST.CDS.1111_mRNA) or (bin32.fa_assembly.RAST.CDS.1825 and bin32.fa_assembly.RAST.CDS.1732 and bin32.fa_assembly.RAST.CDS.1732_mRNA and bin32.fa_assembly.RAST.CDS.1825_mRNA) | -
rxn02342_c0: 2-(alpha-Hydroxyethyl)thiamine diphosphate:lipoamide | Lipoamide + 2-Hydroxyethyl-ThPP => TPP + S-Acetyldihydrolipoamide | cytosol | 1.2.4.1 | bin32.fa_assembly.RAST.CDS.1560_mRNA and bin32.fa_assembly.RAST.CDS.1560 and bin32.fa_assembly.RAST.CDS.1561 and bin32.fa_assembly.RAST.CDS.1561_mRNA | -
rxn01871_c0: acetyl-CoA:enzyme N6-(dihydrolipoyl)lysine S-acetyltransferase | CoA + S-Acetyldihydrolipoamide => Acetyl-CoA + Dihydrolipoamide | cytosol | 2.3.1.12 | bin32.fa_assembly.RAST.CDS.1562 and bin32.fa_assembly.RAST.CDS.1562_mRNA | -
rxn01241_c0: Dihydrolipoamide:NAD+ oxidoreductase | NAD + Dihydrolipoamide <=> NADH + H+ + Lipoamide | cytosol | 1.8.1.4 | bin32.fa_assembly.RAST.CDS.372_mRNA and bin32.fa_assembly.RAST.CDS.372 | -
rxn13974_c0: pyruvate:ferredoxin 2-oxidoreductase (CoA-acetylating) | CoA + Pyruvate + 2 Oxidizedferredoxin => CO2 + Acetyl-CoA + H+ + 2 Reducedferredoxin | cytosol | 1.2.7.-, 1.2.7.1 | bin32.fa_assembly.RAST.CDS.1645 or bin32.fa_assembly.RAST.CDS.1646 | -
rxn00459_c0: 2-phospho-D-glycerate hydro-lyase (phosphoenolpyruvate-forming) | 2-Phospho-D-glycerate <=> H2O + Phosphoenolpyruvate | cytosol | 4.2.1.11 | bin32.fa_assembly.RAST.CDS.753 and bin32.fa_assembly.RAST.CDS.1355 and bin32.fa_assembly.RAST.CDS.753_mRNA and bin32.fa_assembly.RAST.CDS.1355_mRNA | -
rxn08615_c0: glycogen synthase (ADPGlc) | ADPglucose + glycogen(n-1) <=> ADP + Glycogen | cytosol | 2.4.1.21 | bin32.fa_assembly.RAST.CDS.2519 and bin32.fa_assembly.RAST.CDS.2309 and bin32.fa_assembly.RAST.CDS.2309_mRNA and bin32.fa_assembly.RAST.CDS.2519_mRNA | -
rxn01103_c0: 3-Phospho-D-glyceroyl phosphate phosphohydrolase | H2O + 1,3-Bisphospho-D-glycerate => Phosphate + H+ + 3-Phosphoglycerate | cytosol | 3.6.1.7 | bin32.fa_assembly.RAST.CDS.2013 and bin32.fa_assembly.RAST.CDS.2013_mRNA | -
rxn00543_c0: Ethanol:NAD+ oxidoreductase | NAD + Ethanol <=> NADH + H+ + Acetaldehyde | cytosol | 1.1.1.71, 1.1.1.1 | bin32.fa_assembly.RAST.CDS.679_mRNA and bin32.fa_assembly.RAST.CDS.1780 and bin32.fa_assembly.RAST.CDS.679 | -
rxn00506_c0: Acetaldehyde:NAD+ oxidoreductase | H2O + NAD + Acetaldehyde => NADH + Acetate + 2 H+ | cytosol | 1.2.1.3, 1.2.1.5 | bin32.fa_assembly.RAST.CDS.2000_mRNA and bin32.fa_assembly.RAST.CDS.2000 | -
rxn00175_c0: Acetate:CoA ligase (AMP-forming) | ATP + CoA + Acetate => PPi + AMP + Acetyl-CoA + H+ | cytosol | 6.2.1.1 | bin32.fa_assembly.RAST.CDS.2163 and bin32.fa_assembly.RAST.CDS.2163_mRNA | -
rxn00558_c0: D-glucose-6-phosphate aldose-ketose-isomerase | D-glucose-6-phosphate <=> D-fructose-6-phosphate | cytosol | 5.3.1.9 | bin32.fa_assembly.RAST.CDS.1589_mRNA and bin32.fa_assembly.RAST.CDS.1589 | -
rxn01171_c0: D-glucose 1-epimerase | D-Glucose <=> beta-D-Glucose | cytosol | 5.1.3.3 | bin32.fa_assembly.RAST.CDS.670 and bin32.fa_assembly.RAST.CDS.1859_mRNA and bin32.fa_assembly.RAST.CDS.670_mRNA and bin32.fa_assembly.RAST.CDS.1859 | -
rxn15249_c0: ATP:alpha-D-glucose 6-phosphotransferase | ATP + ALPHA-D-GLUCOSE <=> ADP + H+ + 6-O-phosphonato-alpha-D-glucopyranose | cytosol | 2.7.1.2, 2.7.1.1 | bin32.fa_assembly.RAST.CDS.1255 and bin32.fa_assembly.RAST.CDS.1255_mRNA | -
rxn00747_c0: D-glyceraldehyde-3-phosphate aldose-ketose-isomerase | Glycerone-phosphate => Glyceraldehyde3-phosphate | cytosol | 5.3.1.1 | - | -

Genes: bin32.fa_assembly.RAST.CDS.1560_mRNA, bin32.fa_assembly.RAST.CDS.1560, bin32.fa_assembly.RAST.CDS.1561, bin32.fa_assembly.RAST.CDS.1561_mRNA, bin32.fa_assembly.RAST.CDS.2611_mRNA, bin32.fa_assembly.RAST.CDS.2611, bin32.fa_assembly.RAST.CDS.2000_mRNA, bin32.fa_assembly.RAST.CDS.2000, bin32.fa_assembly.RAST.CDS.186_mRNA, bin32.fa_assembly.RAST.CDS.2330_mRNA, bin32.fa_assembly.RAST.CDS.186, bin32.fa_assembly.RAST.CDS.2330, bin32.fa_assembly.RAST.CDS.2519, bin32.fa_assembly.RAST.CDS.2309, bin32.fa_assembly.RAST.CDS.2309_mRNA, bin32.fa_assembly.RAST.CDS.2519_mRNA, bin32.fa_assembly.RAST.CDS.1562, bin32.fa_assembly.RAST.CDS.1562_mRNA, bin32.fa_assembly.RAST.CDS.2013, bin32.fa_assembly.RAST.CDS.2013_mRNA, bin32.fa_assembly.RAST.CDS.679_mRNA, bin32.fa_assembly.RAST.CDS.1780, bin32.fa_assembly.RAST.CDS.679, bin32.fa_assembly.RAST.CDS.1111, bin32.fa_assembly.RAST.CDS.1111_mRNA, bin32.fa_assembly.RAST.CDS.1825, bin32.fa_assembly.RAST.CDS.1732, bin32.fa_assembly.RAST.CDS.1732_mRNA, bin32.fa_assembly.RAST.CDS.1825_mRNA, bin32.fa_assembly.RAST.CDS.753, bin32.fa_assembly.RAST.CDS.1355, bin32.fa_assembly.RAST.CDS.753_mRNA, bin32.fa_assembly.RAST.CDS.1355_mRNA, bin32.fa_assembly.RAST.CDS.2163, bin32.fa_assembly.RAST.CDS.2163_mRNA, bin32.fa_assembly.RAST.CDS.1589_mRNA, bin32.fa_assembly.RAST.CDS.1589, bin32.fa_assembly.RAST.CDS.372_mRNA, bin32.fa_assembly.RAST.CDS.372, bin32.fa_assembly.RAST.CDS.670, bin32.fa_assembly.RAST.CDS.1859_mRNA, bin32.fa_assembly.RAST.CDS.670_mRNA, bin32.fa_assembly.RAST.CDS.1859, bin32.fa_assembly.RAST.CDS.1645, bin32.fa_assembly.RAST.CDS.1646, bin32.fa_assembly.RAST.CDS.1255, bin32.fa_assembly.RAST.CDS.1255_mRNA